# Mismatch repair - Streptococcus pyogenes MGAS10394 (serotype M6)
KEGG pathway spa03430
Organism: Streptococcus pyogenes MGAS10394 (serotype M6) (Prokaryotes > Bacteria > Bacilli > Streptococcus)
Projected from a reference pathway through KEGG orthologs, so not all of it need apply to this organism.
Class: Genetic Information Processing > Replication and repair

Genes:
- M6_Spy1825: MutS [K03555]
- M6_Spy1573: MutS [K07456]
- M6_Spy1803: MutL [K03572]
- M6_Spy0966: DNA helicase II [K03657; EC 5.6.2.4]
- M6_Spy1253: Exodeoxyribonuclease VII large subunit [K03601; EC 3.1.11.6]
- M6_Spy1252: Exodeoxyribonuclease VII small subunit [K03602; EC 3.1.11.6]
- M6_Spy0753: RecJ [K07462; EC 3.1.-.-]
- M6_Spy1566: Phage single-strand DNA binding protein [K03111]
- M6_Spy0151: Single-strand DNA binding protein [K03111]
- M6_Spy0977: DNA polymerase III alpha subunit [K02337; EC 2.7.7.7]
- M6_Spy1680: DNA polymerase III alpha subunit [K03763; EC 2.7.7.7]
- M6_Spy0002: DNA polymerase III beta chain [K02338; EC 2.7.7.7]
- M6_Spy1086: DNA polymerase III subunit gamma/tau [K02343; EC 2.7.7.7]
- M6_Spy1121: DNA polymerase III, delta subunit [K02340; EC 2.7.7.7]
- M6_Spy0357: DNA polymerase III, delta' subunit [K02341; EC 2.7.7.7]
- M6_Spy1594: DNA polymerase III, epsilon chain [K02342; EC 2.7.7.7]
- M6_Spy0590: NAD-dependent DNA ligase [K01972; EC 6.5.1.2]
